One subsystem of filtered-Reactions.tbl (DriesClose/Validation-PaRMMoSaHN), a genome-scale metabolic model of an organism or community that the file does not name: 8 reactions and 4 genes.

1. (S)-malate hydro-lyase (fumarate-forming), EC 4.2.1.2
   L-Malate <-> H2O + Fumarate  (cytosol)
   Genes: EGBHEG_02865 or EGBHEG_15415 or EGBHEG_15620

2. citrate hydroxymutase, EC 4.2.1.3, 4.2.1.4
   Citrate <-> Isocitrate  (cytosol)
   Genes: EGBHEG_22805

3. isocitrate hydro-lyase (cis-aconitate-forming), EC 4.2.1.3, 4.2.1.4
   Isocitrate <-> H2O + cis-Aconitate  (cytosol)
   Genes: EGBHEG_22805

4. citrate hydro-lyase (cis-aconitate-forming), EC 4.2.1.3, 4.2.1.4
   Citrate <-> H2O + cis-Aconitate  (cytosol)
   Genes: EGBHEG_22805

5. isocitrate hydro-lyase (cis-aconitate-forming), EC 4.2.1.3, 4.2.1.4
   D-threo-Isocitric acid <-> H2O + cis-Aconitate  (cytosol)
   Genes: EGBHEG_22805

6. isocitrate hydro-lyase (cis-aconitate-forming), EC 4.2.1.3, 4.2.1.4
   D-erythro-Isocitric acid <-> H2O + cis-Aconitate  (cytosol)
   Genes: EGBHEG_22805

7. citrate hydroxymutase, EC 4.2.1.3, 4.2.1.4
   Citrate <-> D-threo-Isocitric acid  (cytosol)
   Genes: EGBHEG_22805

8. citrate hydroxymutase, EC 4.2.1.3, 4.2.1.4
   Citrate <-> D-erythro-Isocitric acid  (cytosol)
   Genes: EGBHEG_22805

Subsystem: partial TCA cycle (obligate autotrophs)